Organism: Mus musculus
Category: Metabolite Pathway / Metabolic

Reactions among these elements
1. Dihydroxyacetone phosphate + NADH => Glycerol 3-phosphate + NAD; enzyme: Glycerol-3-phosphate dehydrogenase [NAD(+)], cytoplasmic (Gpd1)
2. Octanoyl-CoA + Glycerol 3-phosphate => Coenzyme A + LysoPA(8:0/0:0); enzyme: Glycerol-3-phosphate acyltransferase (Gpam)
3. LysoPA(8:0/0:0) + Eicosanoyl-CoA => Coenzyme A + PA(8:0/20:0); enzyme: 1-Acyl-sn-glycerol-3-phosphate acyltransferase
4. PA(8:0/20:0) + Water => DG(8:0/20:0/0:0) + Phosphate; enzyme: Phosphatidate phosphatase
5. DG(8:0/20:0/0:0) + Decanoyl-CoA => TG(8:0/20:0/10:0) + Coenzyme A; enzyme: Diacylglycerol O-acyltransferase

Proteins
Glycerol-3-phosphate dehydrogenase [NAD(+)], cytoplasmic (Gpd1, P13707); Glycerol-3-phosphate dehydrogenase [NAD(+)], cytoplasmic (Gpd1, Q5DTS5); Glycerol-3-phosphate acyltransferase; 1-acyl-sn-glycerol-3-phosphate acyltransferase

Genes in the diagram
Gpam, Agpat1, Lpin1, Dgat1

Metabolites
Coenzyme A; Decanoyl-CoA; DG(8:0/20:0/0:0); Dihydroxyacetone phosphate; Eicosanoyl-CoA; Glycerol 3-phosphate; Hydrogen Ion; LysoPA(8:0/0:0); NAD; NADH; Octanoyl-CoA; PA(8:0/20:0); Phosphate; TG(8:0/20:0/10:0); Water

Description
A triglyceride (TG, triacylglycerol, TAG, or triacylglyceride) is an ester derived from glycerol and three fatty acids. Triglycerides are the main constituents of body fat in humans and other animals, as well as vegetable fat. They are also present in the blood to enable the bidirectional transference of adipose fat and blood glucose from the liver, and are a major component of human skin oils. (Wikipedia) De novo biosynthesis of triglycerides is also known as the phosphatidic acid pathway, and it is mainly associated with the liver and adipose tissue. All membrane-localized enzymes are coloured dark green in the image. First, dihydroxyacetone phosphate (or glycerone phosphate) from glycolysis is used by the cytosolic enzyme glycerol-3-phosphate dehydrogenase [NAD(+)] to synthesize sn-glycerol 3-phosphate. Second, the mitochondrial outer membrane enzyme glycerol-3-phosphate acyltransferase esterifies an acyl-group to the sn-1 position of sn-glycerol 3-phosphate to form 1-acyl-sn-glycerol 3-phosphate (lysophosphatidic acid or LPA). The next three steps are localized to the endoplasmic reticulum membrane. The enzyme 1-acyl-sn-glycerol-3-phosphate acyltransferase converts LPA into phosphatidic acid (1,2-diacyl-sn-glycerol 3-phosphate) by esterifying an acyl-group to the sn-2 position of the glycerol backbone. Next, magnesium-dependent phosphatidate phosphatase catalyzes the conversion of phosphatidic acid into diacylglycerol. Last, the enzyme diacylglycerol O-acyltransferase synthesizes triacylglycerol from diacylglycerol and a fatty acyl-CoA.

References
PMID 3027100, PMID 3755721, PMID 3015943, PMID 1721057, PMID 16682971, PMID 16141072, PMID 9299423, PMID 14656967, PMID 15367102, PMID 11792863, PMID 11138012, PMID 9789033

Pathway: De Novo Triacylglycerol Biosynthesis TG(8:0/20:0/10:0) (SMP0139511)